De Novo Triacylglycerol Biosynthesis TG(16:1(9Z)/20:2(11Z,14Z)/18:3(9Z,12Z,15Z)) (SMP0159318, PW160987)

Organism: Bos taurus
Category: Metabolite Pathway / Metabolic
Propagated by homology from SMP0032870

Summary:
A triglyceride (TG, triacylglycerol, TAG, or triacylglyceride) is an ester derived from glycerol and three fatty acids. Triglycerides are the main constituents of body fat in humans and other animals, as well as vegetable fat. They are also present in the blood to enable the bidirectional transference of adipose fat and blood glucose from the liver, and are a major component of human skin oils. (Wikipedia) De novo biosynthesis of triglycerides is also known as the phosphatidic acid pathway, and it is mainly associated with the liver and adipose tissue. All membrane-localized enzymes are coloured dark green in the image. First, dihydroxyacetone phosphate (or glycerone phosphate) from glycolysis is used by the cytosolic enzyme glycerol-3-phosphate dehydrogenase [NAD(+)] to synthesize sn-glycerol 3-phosphate. Second, the mitochondrial outer membrane enzyme glycerol-3-phosphate acyltransferase esterifies an acyl-group to the sn-1 position of sn-glycerol 3-phosphate to form 1-acyl-sn-glycerol 3-phosphate (lysophosphatidic acid or LPA). The next three steps are localized to the endoplasmic reticulum membrane. The enzyme 1-acyl-sn-glycerol-3-phosphate acyltransferase converts LPA into phosphatidic acid (1,2-diacyl-sn-glycerol 3-phosphate) by esterifying an acyl-group to the sn-2 position of the glycerol backbone. Next, magnesium-dependent phosphatidate phosphatase catalyzes the conversion of phosphatidic acid into diacylglycerol. Last, the enzyme diacylglycerol O-acyltransferase synthesizes triacylglycerol from diacylglycerol and a fatty acyl-CoA.

Proteins:
Glycerol-3-phosphate dehydrogenase [NAD(+)], cytoplasmic (GPD1, Q5EA88)

Metabolites:
Coenzyme A; DG(16:1(9Z)/20:2(11Z,14Z)/0:0); Dihydroxyacetone phosphate; Eicosadienoyl-CoA; Glycerol 3-phosphate; Hydrogen Ion; LysoPA(16:1(9Z)/0:0); NAD; NADH; PA(16:1(9Z)/20:2(11Z,14Z)); Palmitoleyl-CoA; Phosphate; TG(16:1(9Z)/20:2(11Z,14Z)/18:3(9Z,12Z,15Z)); Water; α-Linolenoyl-CoA

Reactions among these elements:
1. Dihydroxyacetone phosphate + NADH => Glycerol 3-phosphate + NAD; catalysed by Glycerol-3-phosphate dehydrogenase [NAD(+)], cytoplasmic (GPD1)
2. Palmitoleyl-CoA + Glycerol 3-phosphate => Coenzyme A + LysoPA(16:1(9Z)/0:0); catalysed by Glycerol-3-phosphate acyltransferase (GNPAT), glycerol-3-phosphate acyltransferase
3. LysoPA(16:1(9Z)/0:0) + Eicosadienoyl-CoA => Coenzyme A + PA(16:1(9Z)/20:2(11Z,14Z)); catalysed by 1-Acyl-sn-glycerol-3-phosphate acyltransferase (AGPAT1)
4. PA(16:1(9Z)/20:2(11Z,14Z)) + Water => DG(16:1(9Z)/20:2(11Z,14Z)/0:0) + Phosphate; catalysed by Phosphatidate phosphatase
5. DG(16:1(9Z)/20:2(11Z,14Z)/0:0) + α-Linolenoyl-CoA => TG(16:1(9Z)/20:2(11Z,14Z)/18:3(9Z,12Z,15Z)) + Coenzyme A; catalysed by Diacylglycerol O-acyltransferase

References:
PMID 16305752, PMID 16276094, PMID 11860120, PMID 19393038, PMID 11827942, PMID 12077321